One subsystem of Mus musculus (SchroederLabWSU/ecMMU1868-TPS), a genome-scale metabolic model of Mus musculus: 32 reactions and 41 genes.

reaction | equation | compartment | EC | gene rule | PMID
Acetyl-CoA hydrolase | Acetate + CoA + H+ -> Acetyl Coenzyme A + H2O | cytoplasm | 3.1.2.1 | Acot12 | -
Acetone monooxygenase | Acetone + H+ + NADPH + Oxygen -> Hydroxyacetone + H2O + NADP+ | cytoplasm | - | Cyp2e1 | -
Acetol monooxygenase | Hydroxyacetone + H+ + NADPH + Oxygen -> 2 H2O + Methylglyoxal + NADP+ | cytoplasm | - | Cyp2e1 | -
Aldose reductase (methylglyoxal) | H+ + Methylglyoxal + NADPH -> Hydroxyacetone + NADP+ | cytoplasm | 1.1.1.- | Akr1a1 or Akr7a5 or Akr1b1 | -
Aldose reductase (acetol) | Hydroxyacetone + H+ + NADPH -> (S)-Propane-1,2-Diol + NADP+ | cytoplasm | - | Akr1a1 or Akr7a5 or Akr1b1 | -
Aldose reductase | H2O + Methylglyoxal + NADP+ -> 2 H+ + NADPH + Pyruvate | cytoplasm | 1.2.1.19, 1.2.1.23, 1.2.1.49 | - | -
D-lactate dehydrogenase | (R)-Lactate + NAD+ <-> H+ + NADH + Pyruvate | cytoplasm | 1.1.1.28 | Ldhd | -
Lactoylglutathione lyase | Reduced Glutathione + Methylglyoxal -> (R)-S-Lactoylglutathionate | cytoplasm | 4.4.1.5 | Glo1 | -
D-Lactaldehyde NAD+ oxidoreductase (glutathione-formylating) | Reduced Glutathione + (R)-Lactaldehyde + NAD+ <-> H+ + (R)-S-Lactoylglutathionate + NADH | cytoplasm | - | Adh5 | -
Hydroxyacylglutathione hydrolase | H2O + (R)-S-Lactoylglutathionate -> Reduced Glutathione + H+ + (R)-Lactate | cytoplasm | 3.1.2.6 | Hagh or Haghl | -
(R)-Lactate:Ferricytochrome-C 2-Oxidoreductase | 2 Ferricytochrome C [mitochondrion] + (R)-Lactate [cytoplasm] -> 2 Ferrocytochrome C [mitochondrion] + 2 H+ [cytoplasm] + Pyruvate [cytoplasm] | several | - | Ldhd or Cyb5d1 | -
D-Lactaldehyde:NADP+ 1-oxidoreductase | H+ + Methylglyoxal + NADPH -> (R)-Lactaldehyde + NADP+ | cytoplasm | - | Grhpr | -
Alcohol dehydrogenase (D-lactaldehyde) | (R)-Lactaldehyde + NAD+ -> H+ + Methylglyoxal + NADH | cytoplasm | - | Adh1 or Adhfe1 or Adh4 or Adh6b or Ptgr3 or Adh5 or Adh7 | -
Lactaldehyde dehydrogenase | H2O + (R)-Lactaldehyde + NAD+ -> 2 H+ + (R)-Lactate + NADH | cytoplasm | 1.2.1.23, 1.2.1.3 | Aldh3a1 or Aldh9a1 or Aldh1a2 or Aldh3a2 or Aldh3b3 or Aldh3b2 or Aldh3b1 or Aldh1a1 or Aldh7a1 or Aldh1a3 | -
Propane-1,2-diol:NADP+ 1-oxidoreductase | H+ + (R)-Lactaldehyde + NADPH -> (R)-Propane-1,2-Diol + NADP+ | cytoplasm | 1.1.1 | Akr7a5 or Akr1b1 or Akr1a1 | -
Alcohol dehydrogenase (D-1,2-propanediol) | (R)-Propane-1,2-Diol + NAD+ -> H+ + (R)-Lactaldehyde + NADH | cytoplasm | 1.1.1.77 | Adh4 or Ptgr3 or Adh1 or Adh5 or Adh7 or Adh6b or Adhfe1 | -
Lacaldehyde reductase (S-propane-1,2-diol forming) | H+ + (S)-Lactaldehyde + NADH -> (S)-Propane-1,2-Diol + NAD+ | cytoplasm | 1.1.1.77 | Adh6b or Adh1 or Adh5 or Ptgr3 or Adhfe1 or Adh4 or Adh7 | -
Alcohol dehydrogenase (L-lactaldehyde) | (S)-Lactaldehyde + NAD+ -> H+ + Methylglyoxal + NADH | cytoplasm | 1.1.1.21, 1.1.1.6, 1.1.1.78 | Adh1 or Adhfe1 or Adh4 or Adh6b or Ptgr3 or Adh5 or Adh7 | -
Hydroxyacylglutathione hydrolase  mitochondrial | H2O + (R)-S-Lactoylglutathionate -> Reduced Glutathione + H+ + (R)-Lactate | mitochondrion | 3.1.2.6 | Hagh | -
Lactaldehyde dehydrogenase, mitochondrial | H2O + (S)-Lactaldehyde + NAD+ -> 2 H+ + (S)-Lactate + NADH | mitochondrion | 1.2.1.22 | Aldh6a1 or Aldh5a1 or Aldh4a1 or Aldh18a1 or Aldh2 or Aldh1b1 | -
L-lactate dehydrogenase, mitochondria | (S)-Lactate + NAD+ <-> H+ + NADH + Pyruvate | mitochondrion | 1.1.1.27 | Ldha or Ldhb or Ldhd | -
Pyruvate carboxylase | ATP + Bicarbonate + Pyruvate -> ADP + H+ + Oxaloacetate + Orthophosphate | mitochondrion | 6.4.1.1 | Pcx | -
Malic enzyme  NAD   mitochondrial | (S)-Malate + NAD+ -> CO2 + NADH + Pyruvate | mitochondrion | 1.1.1.38, 1.1.1.39 | Me2 | -
Malic enzyme (NADP) | (S)-Malate + NADP+ -> CO2 + NADPH + Pyruvate | cytoplasm | 1.1.1.40 | Me1 | -
Malic enzyme  NADP   mitochondrial | (S)-Malate + NADP+ -> CO2 + NADPH + Pyruvate | mitochondrion | 1.1.1.40 | Me2 or Me3 | -
Methylglyoxal synthase | Dihydroxyacetone Phosphate -> Methylglyoxal + Orthophosphate | cytoplasm | 4.2.3.3 | - | -
Methyglyoxylate synthase 2 (from g3p) | Glyceraldehyde 3-Phosphate -> Methylglyoxal + Orthophosphate | cytoplasm | - | - | -
Acetyl CoA hydrolase  mitochondrial  irreversible | Acetyl Coenzyme A + H2O -> Acetate + CoA + H+ | mitochondrion | 3.1.2.1 | Acot12 | -
Transport reaction | Deoxyuridine-5'-Monophosphate [mitochondrion] -> Deoxyuridine-5'-Monophosphate [cytoplasm] | several | - | - | -
Lactaldehyde dehydrogenase | H2O + (S)-Lactaldehyde + NAD+ -> 2 H+ + (S)-Lactate + NADH | cytoplasm | 1.2.1.22 | Aldh3a1 or Aldh9a1 or Aldh1a2 or Aldh3a2 or Aldh3b3 or Aldh3b2 or Aldh3b1 or Aldh1a1 or Aldh7a1 or Aldh1a3 | -
L-Lactate dehydrogenase, cytosolic/mitochondrial | 2 Ferricytochrome C [mitochondrion] + (S)-Lactate [cytoplasm] -> 2 Ferrocytochrome C [mitochondrion] + 2 H+ [cytoplasm] + Pyruvate [cytoplasm] | several | - | Cyb5d1 | -
Propane-1, 2-Diol:NAD+ 1-Oxidoreductase | H+ + (S)-Lactaldehyde + NADPH -> (R)-Propane-1,2-Diol + NADP+ | cytoplasm | - | Akr1b1 or Akr1b8 | -

Subsystem: Pyruvate metabolism